Boundary Conditions - Lipids in Homo sapiens
Subsystem of S1SBMLmodel (Benjamin-Reyes-S/MitoCore-curation-workflow), a genome-scale metabolic model of Homo sapiens. It holds 3 reactions.

1. PCHOLHSTDe Phosphatidylcholine (PCHOLHSTDe)
   Phosphatidylcholine [cytosol] <=> Phosphatidylcholine [external]

2. PSt3 Phosphatidylserine (PSt3)
   Phosphatidylserine [external] <=> Phosphatidylserine [cytosol]

3. PEt Phosphatidylethanolamine (PEt)
   Phosphatidylethanolamine [external] <=> Phosphatidylethanolamine [cytosol]